pair1_20-130GAP (csiro/PLUM): Methionine Metabolism
Organism: Pseudomonas aeruginosa PAO1
9 reactions and 8 genes.
The model file names no subsystems; reactions are grouped by the subsystem or pathway that their identifiers have in BiGG, VMH, KEGG or MetaCyc, so a group may be only a fragment of its pathway.

reaction | equation | compartment | EC | gene rule | PMID
AHSERL: O-acetylhomoserine (thiol)-lyase | O-Acetyl-L-homoserine + Methanethiol → Acetate + H+ + L-Methionine | cytosol | 2.5.1.49 | metY [PA5025] | -
METAT: methionine adenosyltransferase | ATP + H2O + L-Methionine → S-Adenosyl-L-methionine + Phosphate + Diphosphate | cytosol | 2.5.1.6 | metK [PA0546] | -
DKMD2K: 1,2-dihydroxy-3-keto-5-methylthiopentene dioxygenase (2-keto-4-methylthiobutyrate) | 1,2-dihydroxy-3-keto-5-methylthiopentene + O2 → 2-keto-4-methylthiobutyrate + Formate | cytosol | - | PA1684 | -
HSST: homoserine O-succinyltransferase | L-Homoserine + Succinyl-CoA → CoA + O-Succinyl-L-homoserine | cytosol | 2.3.1.46 | metX [PA0390] | -
SHSL1: O-succinylhomoserine lyase (L-cysteine) | L-Cysteine + O-Succinyl-L-homoserine → L-Cystathionine + H+ + Succinate | cytosol | 2.5.1.48 | PA0400 | -
CYSTGL: cystathionine g-lyase | L-Cystathionine + H2O → 2-Oxobutanoate + L-Cysteine + Ammonium | cytosol | 4.4.1.1 | PA0400 | -
SHSL2: O-succinylhomoserine lyase (H2S) | Hydrogen sulfide + O-Succinyl-L-homoserine → L-Homocysteine + Succinate | cytosol | 2.5.1.-, 2.5.1.48 | metZ [PA3107] | -
CYSTS: cystathionine b-synthase | L-Homocysteine + L-Serine → L-Cystathionine + H2O | cytosol | 4.2.1.22 | PA0399 | -
METS: methionine synthase | 5-Methyltetrahydrofolate + L-Homocysteine → H+ + L-Methionine + 5,6,7,8-Tetrahydrofolate | cytosol | 2.1.1.13 | metH [PA1843] | -